Path2Models BMID000000141851: Tyrosine metabolism
Organism: Opitutus terrae (strain DSM 11246 / PB90-1)
16 reactions and 8 genes.
The model assigns no subsystems; reactions are grouped by the KEGG pathway of their KEGG reaction, so a group may be only a fragment of its pathway. Arrows are two-way because the pipeline did not curate directions.

1. Succinate-semialdehyde:NAD+ oxidoreductase, EC 1.2.1.16, 1.2.1.24
   2 H(+) + NADH(2-) + succinate(2-) <=> 4-oxobutanoate + H2O + NAD(+)  (intracellular)
   Genes: Oter_4244
   KEGG R00713

2. 3,4-Dihydroxyphenylacetaldehyde:NAD+ oxidoreductase, EC 1.2.1.29, 1.2.1.3, 1.2.1.5
   2 H(+) + NADH(2-) + (3,4-dihydroxyphenyl)acetate <=> 3,4-dihydroxyphenylacetaldehyde + H2O + NAD(+)  (intracellular)
   Genes: MetaCyc_GHBR_1732_MONOMER
   KEGG R03300

3. 4-(2-Aminoethyl)-1,2-benzenediol:oxygen oxidoreductase(deaminating)(flavin-containing), EC 1.4.3.21, 1.4.3.4, 1.4.3.6, 1.4.9.2
   H2O + dopamine + dioxygen <=> 3,4-dihydroxyphenylacetaldehyde + NH4(+) + hydrogen peroxide  (intracellular)
   Genes: Oter_1328
   KEGG R04300

4. L-Normetanephrine:oxygen oxidoreductase (deaminating) (copper-containing), EC 1.4.3.4
   H2O + dioxygen + L-Normetanephrine <=> NH4(+) + 3-methoxy-4-hydroxyphenylglycolaldehyde + hydrogen peroxide  (intracellular)
   Genes: Oter_1328
   KEGG R04893

5. L-Metanephrine:oxygen oxidoreductase (deaminating) (flavin-containing), EC 1.4.3.4
   H(+) + H2O + dioxygen + Metanephrine <=> H(+) + 3-methoxy-4-hydroxyphenylglycolaldehyde + hydrogen peroxide + methylammonium  (intracellular)
   Genes: Oter_1328
   KEGG R04894

6. 3-Methoxy-4-hydroxyphenylglycolaldehyde:NAD+ oxidoreductase, EC 1.2.1.3, 1.2.1.5
   2 H(+) + NADH(2-) + vanillylmandelate <=> 3-methoxy-4-hydroxyphenylglycolaldehyde + H2O + NAD(+)  (intracellular)
   Genes: MetaCyc_GHBR_1732_MONOMER
   KEGG R04891

7. 3,4-Dihydroxymandelaldehyde:NAD+ oxidoreductase, EC 1.2.1.3, 1.2.1.5
   H(+) + H(+) + NADH(2-) + 3,4-dihydroxymandelate <=> 3,4-dihydroxymandelaldehyde + H2O + NAD(+)  (intracellular)
   Genes: MetaCyc_GHBR_1732_MONOMER
   KEGG R04882

8. 4-[(1R)-2-Amino-1-hydroxyethyl]-1,2-benzenediol:oxygen oxidoreductase(deaminating)(flavin-containing), EC 1.4.3.4
   H(+) + H2O + dioxygen + noradrenaline <=> H(+) + NH4(+) + 3,4-dihydroxymandelaldehyde + hydrogen peroxide  (intracellular)
   Genes: Oter_1328
   KEGG R02532

9. 4-[(1R)-1-Hydroxy-2-(methylamino)ethyl]-1,2-benzenediol:oxygen oxidoreductase(deaminating)(flavin-containing), EC 1.4.3.4
   H2O + R-adrenaline + dioxygen <=> 3,4-dihydroxymandelaldehyde + hydrogen peroxide + methylammonium  (intracellular)
   Genes: Oter_1328
   KEGG R02919

10. 3-Methoxytyramine:oxygen oxidoreductase (deaminating) (copper-containing), EC 1.4.3.4
   H2O + 3-methoxytyramine + dioxygen <=> NH4(+) + hydrogen peroxide + (4-hydroxy-3-methoxyphenyl)acetaldehyde  (intracellular)
   Genes: Oter_1328
   KEGG R04890

11. Tyramine:oxygen oxidoreductase(deaminating)(flavin-containing), EC 1.4.3.21, 1.4.3.22, 1.4.3.4, 1.4.3.6, 1.4.9.2
   H2O + dioxygen + tyramine <=> NH4(+) + hydrogen peroxide + (4-hydroxyphenyl)acetaldehyde  (intracellular)
   Genes: Oter_1328
   KEGG R02382

12. L-Tyrosine:oxygen oxidoreductase (deaminating), EC 1.4.3.2
   H(+) + H2O + dioxygen + L-tyrosine zwitterion <=> H(+) + NH4(+) + 3-(4-hydroxyphenyl)pyruvate + hydrogen peroxide  (intracellular)
   Genes: Oter_0189 or Oter_1594 or Oter_3740
   KEGG R00729

13. L-tyrosine:2-oxoglutarate aminotransferase, EC 2.6.1.1, 2.6.1.5, 2.6.1.57, 2.6.1.9
   2-oxoglutarate + L-tyrosine zwitterion <=> 3-(4-hydroxyphenyl)pyruvate + L-glutamate  (intracellular)
   Genes: Oter_3740 or Oter_0189 or Oter_1594 or MetaCyc_GHBR_775_MONOMER
   KEGG R00734

14. L-tyrosine:pyruvate aminotransferase, EC 2.6.1.58
   pyruvate + L-tyrosine zwitterion <=> 3-(4-hydroxyphenyl)pyruvate + L-alanine zwitterion  (intracellular)
   Genes: Oter_0189 or Oter_1594 or Oter_3740
   KEGG R09254

15. Succinate-semialdehyde:NADP+ oxidoreductase, EC 1.2.1.16, 1.2.1.79
   2 H(+) + succinate(2-) + NADPH <=> 4-oxobutanoate + H2O + NADP(+)  (intracellular)
   Genes: Oter_4244
   KEGG R00714

16. 4-fumarylacetoacetate fumarylhydrolase, EC 3.7.1.2
   H2O + 4-fumarylacetoacetate(2-) <=> H(+) + acetoacetate + fumarate(2-)  (intracellular)
   Genes: MetaCyc_GHBR_2724_MONOMER
   KEGG R01364

Genes: Oter_4244, Oter_1328, Oter_3740, Oter_0189, Oter_1594, MetaCyc_GHBR_775_MONOMER, MetaCyc_GHBR_1732_MONOMER, MetaCyc_GHBR_2724_MONOMER